Reactions with no subsystem in an organism or community that the file does not name (part 11 of 11)
Subsystem of The Consensus Genome-Scale Metabolic Model of Yeast (SysBioChalmers/MESBcourse), a genome-scale metabolic model of an organism or community that the file does not name. It holds 1840 reactions and 383 genes.

- (sulfur carrier)-H + L-cysteine <-> L-alanine + (sulfur carrier)-SH in the mitochondrion. L-cysteine:sulfur-acceptor sulfurtransferase (EC 2.8.1.7), encoded by COBRAProtein996 [NFS1]. KEGG R11528.
- L-alanine [mitochondrion] -> L-alanine [cytoplasm]. L-alanine transport, no gene assigned.
- NADH + 2 oxygen + 2 nitric oxide -> H+ + NAD + 2 nitrate in the cytoplasm. nitric oxide, NADPH2:oxygen oxidoreductase (EC 1.14.12.17), encoded by COBRAProtein1079 [YHB1]. KEGG R05725.
- NADPH + 2 oxygen + 2 nitric oxide -> H+ + NADP(+) + 2 nitrate in the cytoplasm. Flavohemoprotein (EC 1.14.12.17) (Flavohemoglobin) (Hemoglobin-like protein) (Nitric oxide dioxygenase) (NO oxygenase) (NOD), encoded by COBRAProtein1079 [YHB1]. KEGG R05725.
- ATP + H+ + (R)-Lipoate -> diphosphate + Lipoyl-AMP in the cytoplasm. Putative lipoate-protein ligase A (EC 6.3.1.20) (Altered inheritance rate of mitochondria protein 22), encoded by COBRAProtein1080 [AIM22]. KEGG R07770.
- ATP + (R)-Lipoate + Apoprotein -> AMP + diphosphate + Protein N6-(lipoyl)lysine in the cytoplasm. [lipoyl-carrier protein]-L-lysine:lipoate ligase (AMP-forming) (EC 6.3.1.20), encoded by COBRAProtein1080 [AIM22]. KEGG R11143.
- H2O + ribonucleoside 5'-triphosphate -> diphosphate + H+ + ribonucleoside 5'-phosphate in the cytoplasm. nucleoside-triphosphate diphosphohydrolase (EC 3.6.1.9), encoded by COBRAProtein931 [HAM1]. KEGG R01532.
- H2O + 2'-deoxyribonucleoside 5'-triphosphate <-> diphosphate + H+ + 2'-deoxyribonucleoside 5'-phosphate in the cytoplasm. Inosine triphosphate pyrophosphatase (ITPase) (Inosine triphosphatase) (EC 3.6.1.9) (Hydroxylaminopurine sensitivity protein 1) (Non-canonical purine NTP pyrophosphatase) (Non-standard purine NTP pyrophosphatase) (Nucleoside-triphosphate diphosphatase) (Nucleoside-triphosphate pyrophosphatase) (NTPase), encoded by COBRAProtein931 [HAM1].
- 2 H+ + 2 superoxide <-> hydrogen peroxide + oxygen in the cytoplasm. superoxide:superoxide oxidoreductase (EC 1.15.1.1), encoded by COBRAProtein1084 [SOD1]. KEGG R00275.
- Acyl-CoA + 1-acyl-sn-glycerol 3-phosphate <-> CoA + 1,2-diacyl-sn-glycerol 3-phosphate in the endoplasmic reticulum. acyl-CoA:sn-glycerol-3-phosphate 1-O-acyltransferase (EC 2.3.1.51), encoded by COBRAProtein1096 [ICT1] or COBRAProtein1097 [LOA1]. KEGG R00851.
- ammonium + ATP + Peptide diphthine -> AMP + diphosphate + H+ + Peptide diphthamide in the cytoplasm. diphthine:ammonia ligase (AMP-forming) (EC 6.3.1.14), encoded by COBRAProtein1098 [DPH6]. KEGG R03613.
- H+ + H2O + 8-oxo-dGTP <-> diphosphate + 8-oxo-dGMP in the peroxisome. 8-oxo-dGTP diphosphohydrolase (EC 3.6.1.55), encoded by COBRAProtein1099 [PCD1]. KEGG R09832.
- ATP + beta-D-Glucose -> ADP + H+ + beta-D-Glucose 6-phosphate in the cytoplasm. ATP:beta-D-glucose 6-phosphotransferase (EC 2.7.1.1), encoded by COBRAProtein935 [YLR446W]. KEGG R01600.
- ATP + beta-D-Fructose -> ADP + H+ + beta-D-Fructose 6-phosphate in the cytoplasm. ATP:D-fructose 6-phosphotransferase (EC 2.7.1.1), encoded by COBRAProtein935 [YLR446W]. KEGG R03920.
- D-glyceraldehyde + H2O + NAD <-> 2 H+ + NADH + D-Glycerate in the cytoplasm. D-Glyceraldehyde:NAD+ oxidoreductase (EC 1.2.1.3), encoded by COBRAProtein937 [HFD1]. KEGG R01752.
- H2O + indol-3-ylacetaldehyde + NAD -> 2 H+ + indole-3-acetate + NADH in the cytoplasm. Indole-3-acetaldehyde:NAD+ oxidoreductase (EC 1.2.1.3), encoded by COBRAProtein937 [HFD1]. KEGG R02678.
- H2O + NAD + 2-Propynal <-> 2 H+ + NADH + Propynoate in the cytoplasm. 2-Propyn-1-al:NAD+ oxidoreductase (EC 1.2.1.3), encoded by COBRAProtein937 [HFD1]. KEGG R02940.
- 2 H2O + NAD + D-Glucuronolactone <-> 3 H+ + NADH + D-Glucarate in the cytoplasm. D-Glucuronolactone:NAD+ oxidoreductase (EC 1.2.1.3), encoded by COBRAProtein937 [HFD1]. KEGG R02957.
- H2O + NAD + 4-Trimethylammoniobutanal <-> H+ + NADH + 4-Trimethylammoniobutanoate in the cytoplasm. 4-Trimethylammoniobutanal:NAD+ 1-oxidoreductase; 4-Trimethylammoniobutanal:NAD+ oxidoreductase (EC 1.2.1.3), encoded by COBRAProtein937 [HFD1]. KEGG R03283.
- H2O + NAD + (S)-Methylmalonate semialdehyde <-> 2 H+ + NADH + Methylmalonate in the cytoplasm. (S)-Methylmalonate semialdehyde:NAD+ oxidoreductase (EC 1.2.1.3), encoded by COBRAProtein937 [HFD1]. KEGG R03869.
- H2O + NAD + Imidazole-4-acetaldehyde <-> H+ + NADH + Imidazole-4-acetate in the cytoplasm. Imidazole acetaldehyde:NAD+ oxidoreductase (EC 1.2.1.3), encoded by COBRAProtein937 [HFD1]. KEGG R04065.
- H2O + NAD + 3alpha,7alpha-Dihydroxy-5beta-cholestan-26-al <-> 2 H+ + NADH + 3alpha,7alpha-Dihydroxy-5beta-cholestanate in the cytoplasm. 3alpha,7alpha-Dihydroxy-5beta-cholestan-26-al:NAD+ oxidoreductase (EC 1.2.1.3), encoded by COBRAProtein937 [HFD1]. KEGG R04506.
- H2O + NAD + 5-Hydroxyindoleacetaldehyde <-> H+ + NADH + 5-Hydroxyindoleacetate in the cytoplasm. 5-Hydroxyindoleacetaldehyde:NAD+ oxidoreductase (EC 1.2.1.3), encoded by COBRAProtein937 [HFD1]. KEGG R04903.
- H2O + NAD + N4-Acetylaminobutanal <-> 2 H+ + NADH + 4-Acetamidobutanoate in the cytoplasm. N4-Acetylaminobutanal:NAD+ oxidoreductase (EC 1.2.1.3), encoded by COBRAProtein937 [HFD1]. KEGG R05050.
- H2O + trans-3-Chloroallyl aldehyde <-> 2 H+ + trans-3-Chloroacrylic acid in the cytoplasm. Fatty aldehyde dehydrogenase HFD1 (EC 1.2.1.3), encoded by COBRAProtein937 [HFD1]. KEGG R05237.
- H2O + cis-3-Chloroallyl aldehyde <-> 2 H+ + cis-3-Chloroacrylic acid in the cytoplasm. Fatty aldehyde dehydrogenase HFD1 (EC 1.2.1.3), encoded by COBRAProtein937 [HFD1]. KEGG R05238.
- H2O + NAD + Chloroacetaldehyde <-> H+ + NADH + Chloroacetic acid in the cytoplasm. Chloroacetaldehyde:NAD+ oxidoreductase (EC 1.2.1.3), encoded by COBRAProtein937 [HFD1]. KEGG R05286.
- H2O + NAD + Perillyl aldehyde <-> H+ + NADH + Perillic acid in the cytoplasm. Aldehyde:NAD+ oxidoreductase (EC 1.2.1.3), encoded by COBRAProtein937 [HFD1]. KEGG R06366.
- H2O + NAD + 2-trans,6-trans-Farnesal <-> H+ + NADH + Farnesoic acid in the cytoplasm. farnesal:NAD+ oxidoreductase (EC 1.2.1.3), encoded by COBRAProtein937 [HFD1]. KEGG R08146.
- H2O [endoplasmic reticulum membrane] + ATP [endoplasmic reticulum membrane] + phospholipid [endoplasmic reticulum membrane] -> H+ [endoplasmic reticulum membrane] + phosphate [endoplasmic reticulum membrane] + phospholipid [Golgi membrane] + ADP [endoplasmic reticulum membrane]. Probable phospholipid-transporting ATPase DNF3 (EC 3.6.3.1) (Aminophospholipid translocase) (APT) (Phospholipid translocase) (PLT), encoded by COBRAProtein1102 [DNF3].
- H2O + 1-oleoyl-sn-glycerol -> glycerol + H+ + oleate in the cytoplasm. Putative esterase YMR210W (EC 3.1.1.-), encoded by COBRAProtein1103 [MGL2].
- S-sulfanyl-[L-cysteine desulfurase] + [disordered-form [Fe-S] cluster scaffold protein] -> S-sulfanyl-[cysteine desulfurase]-[disordered-form scaffold protein] complex in the mitochondrion. Iron sulfur cluster assembly protein 2, mitochondrial (Iron sulfur cluster scaffold protein 2), encoded by COBRAProtein1114 [ISU2] or COBRAProtein1115 [ISU1].
- hydrogen cyanide + thiosulfate <-> H+ + sulphite + thiocyanate in the mitochondrion. thiosulfate:cyanide sulfurtranserase (EC 2.8.1.1, 2.8.1.-), encoded by COBRAProtein1116 [TUM1] or COBRAProtein1117 [RDL1] or COBRAProtein1118 [RDL2]. KEGG R01931.
- Mg(2+) [cytoplasm] <-> Mg(2+) [mitochondrion]. Magnesium transporter MRS2, mitochondrial (RNA-splicing protein MRS2), encoded by COBRAProtein1119 [MRS2] or COBRAProtein1120 [MFM1].
- chitin + H2O <-> N-Acetyl-D-glucosamine in the cytoplasm. [1,4-(N-Acetyl-beta-D-glucosaminyl)]n glycanohydrolase (EC 3.2.1.14), encoded by COBRAProtein1124 [CTS2] or COBRAProtein1125 [CTS1]. KEGG R01206.
- H2O + polyphosphate <-> H+ + 2 phosphate in the cytoplasm. Polyphosphate phosphohydrolase (EC 3.6.1.10, 3.6.1.-, 3.6.1.11), encoded by COBRAProtein1128 [PPX1] or COBRAProtein1127 [PPN1]. KEGG R03042.
- ATP [cytoplasm] + H2O [cytoplasm] + Cu2(+) [cytoplasm] -> ADP [cytoplasm] + H+ [cytoplasm] + phosphate [cytoplasm] + Cu2(+) [Golgi]. Copper-transporting ATPase (EC 3.6.3.54) (Cu(2+)-ATPase), encoded by COBRAProtein1129 [CCC2].
- ATP [mitochondrion] + H2O [mitochondrion] + porphyrin [mitochondrion] <-> ADP [mitochondrion] + H+ [mitochondrion] + phosphate [mitochondrion] + porphyrin [cytoplasm]. Iron-sulfur clusters transporter ATM1, mitochondrial, encoded by COBRAProtein1131 [ATM1].
- UDP-N-acetyl-alpha-D-glucosamine [endoplasmic reticulum] <-> UDP-N-acetyl-alpha-D-glucosamine [Golgi]. UDP-N-acetylglucosamine transporter YEA4, encoded by COBRAProtein1132 [YEA4].
- glycerol 2-phosphate(2-) [extracellular] <-> glycerol 2-phosphate(2-) [cytoplasm]. glycerol 2-phosphate(2-) transport, no gene assigned. MetaNetX MNXR98598.
- H2O + glycerol 2-phosphate(2-) -> glycerol + phosphate in the cytoplasm. Glycerol-2-phosphate phosphohydrolase (EC 3.1.3.19), no gene assigned. KEGG R01043; MetaNetX MNXR99852.
- H+ [extracellular] + O-phospho-L-threonine [extracellular] <-> H+ [cytoplasm] + O-phospho-L-threonine [cytoplasm]. L-Threonine phosphate transport in via proton symport, no gene assigned. MetaNetX MNXR136678.
- H2O + O-phospho-L-threonine -> L-threonine + phosphate in the cytoplasm. acid phosphatase / phosphotransferase (EC 3.1.3.-), no gene assigned. MetaNetX MNXR103332.
- H+ [extracellular] + guanosine 2'-monophosphate [extracellular] <-> H+ [cytoplasm] + guanosine 2'-monophosphate [cytoplasm]. Guanosine transport via proton symport, no gene assigned.
- H2O + guanosine 2'-monophosphate -> guanosine + phosphate in the cytoplasm. alkaline phosphatase (EC 3.1.3.-), no gene assigned. MetaNetX MNXR118732.
- H+ [extracellular] + 3'-GMP [extracellular] <-> H+ [cytoplasm] + 3'-GMP [cytoplasm]. Guanosine transport via proton symport(for 3'-GMP), no gene assigned.
- H2O + 3'-GMP -> guanosine + phosphate in the cytoplasm. Guanosine 3'-phosphate phosphohydrolase (EC 3.1.3.6), no gene assigned. KEGG R02148; MetaNetX MNXR94936.
- H+ [extracellular] + 2-phosphoglycolate [extracellular] <-> H+ [cytoplasm] + 2-phosphoglycolate [cytoplasm]. 2-Phosphoglycolate transport in/out via proton symport, no gene assigned. MetaNetX MNXR94822.
- H2O + 2-phosphoglycolate -> phosphate + glycolate in the cytoplasm. 2-phosphoglycolate phosphohydrolase (EC 3.1.3.18), no gene assigned. KEGG R01334; MetaNetX MNXR102543.
- cysteamine S-phosphate [extracellular] <-> cysteamine S-phosphate [cytoplasm]. cysteamine S-phosphate transport via proton symport, no gene assigned.
- H2O + cysteamine S-phosphate -> phosphate + cysteamine in the cytoplasm. alkaline phosphatase (EC 3.1.3.-), no gene assigned. MetaNetX MNXR118734.
- oxygen + cysteamine -> H+ + hypotaurine in the cytoplasm. Cysteamine:oxygen oxidoreductase (EC 1.13.11.19), no gene assigned. KEGG R02467; MetaNetX MNXR107528.
- H2O + NAD + hypotaurine -> H+ + NADH + taurine in the cytoplasm. hypotaurine:NAD+ oxidoreductase (EC 1.8.1.3), no gene assigned. KEGG R01681; MetaNetX MNXR107116.
- taurine [cytoplasm] <-> taurine [extracellular]. taurine transport, no gene assigned. PMID 8293962.
- H+ [extracellular] + cysteamine [extracellular] <-> H+ [cytoplasm] + cysteamine [cytoplasm]. Cysteamine transport via proton antiport, no gene assigned. MetaNetX MNXR137130.
- H+ [extracellular] + uridine 2'-phosphate [extracellular] <-> H+ [cytoplasm] + uridine 2'-phosphate [cytoplasm]. Uridine 2'-phosphate transport in via proton symport, no gene assigned. MetaNetX MNXR136675.
- H2O + uridine 2'-phosphate -> phosphate + uridine in the cytoplasm. alkaline phosphatase (EC 3.1.3.-), no gene assigned. MetaNetX MNXR118730.
- H+ [extracellular] + 3'-UMP [extracellular] <-> H+ [cytoplasm] + 3'-UMP [cytoplasm]. 3'-UMP transport in via proton symport, no gene assigned. MetaNetX MNXR94982.
- H2O + 3'-UMP -> phosphate + uridine in the cytoplasm. Uridine 3'-monophosphate phosphohydrolase (EC 3.1.3.6), no gene assigned. KEGG R01877; MetaNetX MNXR94932.
- H+ [extracellular] + Gly-Met [extracellular] <-> H+ [cytoplasm] + Gly-Met [cytoplasm]. Gly-Met transport via proton symport, no gene assigned. MetaNetX MNXR137072.
- H+ [cytoplasm] + Gly-Met [cytoplasm] <-> H+ [vacuole] + Gly-Met [vacuole]. Gly-Met transport via proton symport, no gene assigned. MetaNetX MNXR137072.
- H2O + Gly-Met -> L-methionine + L-glycine in the vacuole. dipeptidase (EC 3.4.13.18), no gene assigned. MetaNetX MNXR123343.
- H+ [extracellular] + N-phosphocreatine [extracellular] <-> H+ [cytoplasm] + N-phosphocreatine [cytoplasm]. N-phosphocreatine transport, no gene assigned.
- N-phosphocreatine -> phosphate + creatinine in the cytoplasm. R07420, no gene assigned. KEGG R07420; MetaNetX MNXR111061.
- H+ [extracellular] + creatinine [extracellular] <-> H+ [cytoplasm] + creatinine [cytoplasm]. creatinine transport, no gene assigned.
- H+ [extracellular] + N(omega)-phospho-L-arginine [extracellular] <-> H+ [cytoplasm] + N(omega)-phospho-L-arginine [cytoplasm]. L-arginine phosphate transport in/out via proton symport, no gene assigned. MetaNetX MNXR95947.
- H+ [extracellular] + triphosphate [extracellular] <-> H+ [cytoplasm] + triphosphate [cytoplasm]. Tripolyphosphate transport in via proton symport, no gene assigned. MetaNetX MNXR135003.
- H2O + triphosphate -> diphosphate + phosphate in the cytoplasm. Triphosphate phosphohydrolase (EC 3.6.1.25), encoded by COBRAProtein1128 [PPX1] or COBRAProtein1127 [PPN1]. KEGG R00138; MetaNetX MNXR103069.
- H+ [extracellular] + cytidine 2'-phosphate [extracellular] <-> H+ [cytoplasm] + cytidine 2'-phosphate [cytoplasm]. Cytidine- 2'- Monophosphate transport in via proton symport, no gene assigned. MetaNetX MNXR135010.
- H2O + cytidine 2'-phosphate -> cytidine + phosphate in the cytoplasm. alkaline phosphatase (EC 3.1.3.-), no gene assigned. MetaNetX MNXR118731.
- H+ [extracellular] + 2',3'-cyclic UMP [extracellular] <-> H+ [cytoplasm] + 2',3'-cyclic UMP [cytoplasm]. 2',3'-Cyclic UMP transport in via proton symport, no gene assigned. MetaNetX MNXR136674.
- H2O + 2',3'-cyclic UMP -> H+ + uridine 2'-phosphate in the cytoplasm. cyclic phosphodiesterase (EC 3.1.4.37), no gene assigned. MetaNetX MNXR117327.
- H+ [extracellular] + 3-sulfino-L-alanine [extracellular] <-> H+ [cytoplasm] + 3-sulfino-L-alanine [cytoplasm]. 3-Sulfino-L-alanine transport via proton antiport, no gene assigned. MetaNetX MNXR137086.
- H2O + 3-sulfino-L-alanine -> L-alanine + sulphite in the cytoplasm. 3-Sulfino-L-alanine 4-carboxy-lyase (EC 3.13.1.-), no gene assigned. KEGG R00863; MetaNetX MNXR123155.
- 3'-AMP [extracellular] <-> 3'-AMP [cytoplasm]. 3AMP transport via diffusion (extracellular to periplasm), no gene assigned. MetaNetX MNXR94857.
- H2O + 3'-AMP -> adenosine + phosphate in the cytoplasm. adenosine 3'-phosphate phosphohydrolase (EC 3.1.3.6), no gene assigned. KEGG R01562; MetaNetX MNXR94935.
- H+ [extracellular] + 6-O-alpha-D-glucopyranosyl-D-fructofuranose [extracellular] <-> H+ [cytoplasm] + 6-O-alpha-D-glucopyranosyl-D-fructofuranose [cytoplasm]. Palatinose transport in via proton symport, no gene assigned. MetaNetX MNXR102339.
- H2O + 6-O-alpha-D-glucopyranosyl-D-fructofuranose -> D-fructose + D-glucose in the cytoplasm. alpha-glucosidase (EC 3.2.1.20), no gene assigned. MetaNetX MNXR130717.
- H+ [extracellular] + N-acetyl-L-cysteine [extracellular] <-> H+ [cytoplasm] + N-acetyl-L-cysteine [cytoplasm]. Acetylcysteine transport via proton symport, no gene assigned. MetaNetX MNXR137052.
- tetrathionate [extracellular] <-> tetrathionate [cytoplasm]. etrathionate transport via diffusion, no gene assigned. MetaNetX MNXR104796.
- 2 ferricytochrome c [mitochondrion] + tetrathionate [cytoplasm] <-> 2 ferrocytochrome c [mitochondrion] + 2 thiosulfate [cytoplasm]. thiosulfate:ferricytochrome-c oxidoreductase (EC 1.8.2.2), no gene assigned. MetaNetX MNXR106345.
- thiosulfate [extracellular] <-> thiosulfate [cytoplasm]. thiosulfate transport, no gene assigned. MetaNetX MNXR104966.
- H+ [extracellular] + 5-dehydro-D-gluconate [extracellular] <-> H+ [cytoplasm] + 5-dehydro-D-gluconate [cytoplasm]. 5-Dehydro-D-gluconate transport via proton symport, no gene assigned. MetaNetX MNXR95066.
- H+ + NADPH + 5-dehydro-D-gluconate -> NADP(+) + D-gluconate in the cytoplasm. D-Gluconate:NADP+ 5-oxidoreductase (EC 1.1.1.-, 1.1.1.69), no gene assigned. KEGG R01740; MetaNetX MNXR95065.
- ATP + D-gluconate -> 6-phospho-D-gluconate + ADP + H+ in the cytoplasm. ATP:D-Gluconate 6-phosphotransferase (EC 2.7.1.12), encoded by COBRAProtein1051 [YDR248C]. KEGG R01737.
- H+ [extracellular] + 6-phospho-D-gluconate [extracellular] <-> 6-phospho-D-gluconate [cytoplasm] + H+ [cytoplasm]. 6-Phospho-D-gluconate transport in/out via proton symport, no gene assigned. MetaNetX MNXR95102.
- H+ [extracellular] + Ala-Asp [extracellular] <-> H+ [cytoplasm] + Ala-Asp [cytoplasm]. ala-L-asp-L transport via proton symport, no gene assigned. MetaNetX MNXR137135.
- H+ [cytoplasm] + Ala-Asp [cytoplasm] <-> H+ [vacuole] + Ala-Asp [vacuole]. ala-L-asp-L transport via proton symport, no gene assigned. MetaNetX MNXR137135.
- H2O + Ala-Asp -> L-aspartate + L-alanine in the vacuole. dipeptidase (EC 3.4.13.18), no gene assigned. MetaNetX MNXR123344.
- H+ [vacuole] + L-aspartate [vacuole] -> H+ [cytoplasm] + L-aspartate [cytoplasm]. L-aspartate transport, encoded by COBRAProtein280 [AVT6]. PMID 11274162.
- H+ [extracellular] + 2',3'-cyclic CMP [extracellular] <-> H+ [cytoplasm] + 2',3'-cyclic CMP [cytoplasm]. 2',3'-Cyclic CMP transport in via proton symport, no gene assigned. MetaNetX MNXR136673.
- H2O + 2',3'-cyclic CMP -> H+ + cytidine 2'-phosphate in the cytoplasm. cyclic phosphodiesterase (EC 3.1.4.37), no gene assigned. MetaNetX MNXR117326.
- H+ [extracellular] + methyl alpha-D-glucopyranoside [extracellular] <-> H+ [cytoplasm] + methyl alpha-D-glucopyranoside [cytoplasm]. alpha-Methyl-D-glucoside transport via proton symport, no gene assigned. MetaNetX MNXR137048.
- D-tagatose [extracellular] <-> D-tagatose [cytoplasm]. D-tagatose uptake via diffusion, no gene assigned. MetaNetX MNXR104707.
- ATP + D-tagatose -> ADP + H+ + D-tagatofuranose 6-phosphate in the cytoplasm. ATP:D-tagatose 6-phosphotransferase (EC 2.7.1.101), no gene assigned. MetaNetX MNXR107830.
- H+ [extracellular] + Ala-Gln [extracellular] <-> H+ [cytoplasm] + Ala-Gln [cytoplasm]. Ala-Gln transport via proton symport, no gene assigned. MetaNetX MNXR137087.
- H+ [cytoplasm] + Ala-Gln [cytoplasm] <-> H+ [vacuole] + Ala-Gln [vacuole]. Ala-Gln transport via proton symport, no gene assigned. MetaNetX MNXR137087.
- H2O + Ala-Gln -> L-glutamine + L-alanine in the vacuole. cytosol nonspecific dipeptidase (EC 3.4.13.18), no gene assigned. MetaNetX MNXR123345.
- H2O + alpha-maltotriose -> D-glucose + maltose in the extracellular. Maltodextrin glucosidase (maltotriose) (EC 3.2.1.20), no gene assigned. MetaNetX MNXR101619.
- H2O + turanose <-> D-fructose + D-glucose in the extracellular. alpha-glucosidase (EC 3.2.1.20), no gene assigned. MetaNetX MNXR130716.
- H+ [extracellular] + maltose [extracellular] -> H+ [cytoplasm] + maltose [cytoplasm]. maltose transport, encoded by COBRAProtein95 [MAL31] or COBRAProtein156 [MPH2] or COBRAProtein385 [MAL11] or COBRAProtein518 [MPH3]. PMID 7483839.
- H+ [extracellular] + Ala-Thr [extracellular] <-> H+ [cytoplasm] + Ala-Thr [cytoplasm]. Ala-Thr transport via proton symport (extracellular to cytosol), no gene assigned.
- H+ [cytoplasm] + Ala-Thr [cytoplasm] <-> H+ [vacuole] + Ala-Thr [vacuole]. Ala-Thr transport via proton symport, no gene assigned.
- H2O + Ala-Thr -> L-alanine + L-threonine in the vacuole. Cytosol non-specific dipeptidase (EC 3.4.13.18), no gene assigned. MetaNetX MNXR123349.
- H+ [extracellular] + Gly-Asn [extracellular] <-> H+ [cytoplasm] + Gly-Asn [cytoplasm]. Gly-Asn transport via proton symport (extracellular to cytosol), no gene assigned.
- H+ [cytoplasm] + Gly-Asn [cytoplasm] <-> H+ [vacuole] + Gly-Asn [vacuole]. Gly-Asn transport via proton symport, no gene assigned.
- H2O + Gly-Asn -> L-asparagine + L-glycine in the vacuole. Cytosol non-specific dipeptidase (EC 3.4.13.18), no gene assigned. MetaNetX MNXR123350.
- glycerol 1-phosphate [extracellular] <-> glycerol 1-phosphate [cytoplasm]. glycerol 1-phosphate transport, no gene assigned.
- H2O + glycerol 1-phosphate -> glycerol + phosphate in the cytoplasm. glycerol-1-phosphate phosphohydrolase, encoded by COBRAProtein435 [GPP1] or COBRAProtein270 [GPP2]. KEGG R08658.
- H+ [extracellular] + O-phosphonatooxy-D-serine(2-) [extracellular] <-> H+ [cytoplasm] + O-phosphonatooxy-D-serine(2-) [cytoplasm]. D-O-Phosphoserine transport in/out via proton symport, no gene assigned. MetaNetX MNXR103244.
- H2O + O-phosphonatooxy-D-serine(2-) <-> phosphate + D-Serine in the cytoplasm. D-O-Phosphoserine phosphohydrolase (EC 3.1.3.3), no gene assigned. KEGG R02853; MetaNetX MNXR103265.
- H+ [extracellular] + Ala-Glu [extracellular] <-> H+ [cytoplasm] + Ala-Glu [cytoplasm]. L-alanyl-L-glutamate transport in via proton symport, no gene assigned. MetaNetX MNXR101006.
- H+ [cytoplasm] + Ala-Glu [cytoplasm] <-> H+ [vacuole] + Ala-Glu [vacuole]. L-alanyl-L-glutamate transport in via proton symport, no gene assigned. MetaNetX MNXR101006.
- H2O + Ala-Glu -> L-glutamate + L-alanine in the vacuole. L-alanyl-gamma-L-glutamate peptidase (EC 3.4.13.18), no gene assigned. MetaNetX MNXR101011.
- H+ [vacuole] + L-glutamate [vacuole] -> H+ [cytoplasm] + L-glutamate [cytoplasm]. L-glutamate transport, encoded by COBRAProtein280 [AVT6]. PMID 11274162.
- H+ [extracellular] + L-cysteate [extracellular] <-> H+ [cytoplasm] + L-cysteate [cytoplasm]. L-Cysteate transport via proton symport, no gene assigned. MetaNetX MNXR124424.
- H2O + L-cysteate -> ammonium + pyruvate + sulphite in the cytoplasm. L-cysteate bisulfite-lyase (deaminating) (EC 4.4.1.25), no gene assigned. KEGG R07634; MetaNetX MNXR111236.
- H+ [extracellular] + 2-hydroxyethane-1-sulfonate [extracellular] <-> H+ [cytoplasm] + 2-hydroxyethane-1-sulfonate [cytoplasm]. 2-Hydroxyethanesulfonate transport via proton symport, no gene assigned. MetaNetX MNXR137058.
- H+ [extracellular] + 3-oxalomalate(3-) [extracellular] <-> H+ [cytoplasm] + 3-oxalomalate(3-) [cytoplasm]. 3-Oxalomalate transport via proton symport, no gene assigned. MetaNetX MNXR137067.
- H+ [extracellular] + Gly-Gln [extracellular] <-> H+ [cytoplasm] + Gly-Gln [cytoplasm]. Gly-Gln transport via proton symport, no gene assigned. MetaNetX MNXR137074.
- H+ [cytoplasm] + Gly-Gln [cytoplasm] <-> H+ [vacuole] + Gly-Gln [vacuole]. Gly-Gln transport via proton symport, no gene assigned. MetaNetX MNXR137074.
- H2O + Gly-Gln -> L-glutamine + L-glycine in the vacuole. Cytosol non-specific dipeptidase (EC 3.4.13.18), no gene assigned. MetaNetX MNXR123351.
- H+ [extracellular] + N(alpha)-acetyl-L-methionine [extracellular] <-> H+ [cytoplasm] + N(alpha)-acetyl-L-methionine [cytoplasm]. N-Acetylmethionine transport via proton symport, no gene assigned. MetaNetX MNXR137089.
- H+ [extracellular] + O(4)-phospho-L-tyrosine [extracellular] <-> H+ [cytoplasm] + O(4)-phospho-L-tyrosine [cytoplasm]. Phosphotyrosine transport via proton symport, no gene assigned. MetaNetX MNXR137095.
- H2O + O(4)-phospho-L-tyrosine -> L-tyrosine + phosphate in the cytoplasm. acid phosphatase / phosphotransferase, no gene assigned. MetaNetX MNXR104998.
- H+ [extracellular] + Ala-His [extracellular] <-> H+ [cytoplasm] + Ala-His [cytoplasm]. Ala-His transport via proton symport, no gene assigned. MetaNetX MNXR137107.
- H+ [cytoplasm] + Ala-His [cytoplasm] <-> H+ [vacuole] + Ala-His [vacuole]. Ala-His transport via proton symport, no gene assigned. MetaNetX MNXR137107.
- H2O + Ala-His -> L-histidine + L-alanine in the vacuole. Cytosol non-specific dipeptidase (EC 3.4.13.18), no gene assigned. MetaNetX MNXR123347.
- thymidine 3'-monophosphate [extracellular] <-> thymidine 3'-monophosphate [cytoplasm]. thymidine 3-monophosphate transport, no gene assigned.
- H2O + thymidine 3'-monophosphate -> phosphate + thymidine in the cytoplasm. deoxynucleotide 3'-phosphatase (EC 3.1.3.34), no gene assigned. MetaNetX MNXR118741.
- thymidine 5'-monophosphate [extracellular] <-> thymidine 5'-monophosphate [cytoplasm]. thymidine 5-monophosphate transport, no gene assigned.
- H2O + thymidine 5'-monophosphate -> phosphate + thymidine in the cytoplasm. nucleotide-specific phosphatase (thymidine 5'-monophosphate), no gene assigned.
- H+ [extracellular] + Gly-Glu [extracellular] <-> H+ [cytoplasm] + Gly-Glu [cytoplasm]. Gly-Glu transport via proton symport (extracellular to cytosol), no gene assigned.
- H+ [cytoplasm] + Gly-Glu [cytoplasm] <-> H+ [vacuole] + Gly-Glu [vacuole]. Gly-Glu transport via proton symport (cytosol to vacuole), no gene assigned.
- H2O + Gly-Glu -> L-glutamate + L-glycine in the vacuole. cytosol nonspecific dipeptidase (EC 3.4.13.18), no gene assigned. MetaNetX MNXR123352.
- 2',3'-cyclic GMP [extracellular] <-> 2',3'-cyclic GMP [cytoplasm]. 23cGMP transport via diffusion (extracellular to periplasm), no gene assigned. MetaNetX MNXR94721.
- H2O + 2',3'-cyclic GMP -> H+ + guanosine 2'-monophosphate in the cytoplasm. cyclic phosphodiesterase (EC 3.1.4.37), no gene assigned. MetaNetX MNXR117325.
- H+ [extracellular] + 2-phospho-D-glyceric acid [extracellular] <-> 2-phospho-D-glyceric acid [cytoplasm] + H+ [cytoplasm]. D-Glycerate 2-phosphate transport in/out via proton symport, no gene assigned. MetaNetX MNXR94824.
- H+ [extracellular] + 3-phosphonato-D-glycerate(3-) [extracellular] <-> 3-phosphonato-D-glycerate(3-) [cytoplasm] + H+ [cytoplasm]. 3-Phospho-D-glycerate transport in/out via proton symport, no gene assigned. MetaNetX MNXR94973.
- D-glucose 1-phosphate [extracellular] <-> D-glucose 1-phosphate [cytoplasm]. D-glucose 1-phosphate transport via diffusion, no gene assigned. MetaNetX MNXR99849.
- carbamoyl phosphate [extracellular] <-> carbamoyl phosphate [cytoplasm]. carbamoyl phosphate nuclear transport via diffusion, no gene assigned. MetaNetX MNXR96488.
- H+ [extracellular] + Met-Ala [extracellular] <-> H+ [cytoplasm] + Met-Ala [cytoplasm]. Met-Ala transport via proton symport (extracellular to cytosol), no gene assigned.
- H+ [cytoplasm] + Met-Ala [cytoplasm] <-> H+ [vacuole] + Met-Ala [vacuole]. Met-Ala transport via proton symport (cytosol to vacuole), no gene assigned.
- H+ [extracellular] + 3-phospho-serine [extracellular] <-> 3-phospho-serine [cytoplasm] + H+ [cytoplasm]. O-Phospho-L-serine transport in via proton symport, no gene assigned. MetaNetX MNXR103245.
- D-mannose 6-phosphate [extracellular] <-> D-mannose 6-phosphate [cytoplasm]. Mannose 6-phosphate transport via diffusion (extracellular to periplasm), no gene assigned. MetaNetX MNXR101385.
- H+ [extracellular] + O-phosphoethanolamine [extracellular] <-> H+ [cytoplasm] + O-phosphoethanolamine [cytoplasm]. O-Phosphoryl-Ethanolamine transport in via proton symport, no gene assigned. MetaNetX MNXR135002.
- H+ [extracellular] + D-mannose 1-phosphate [extracellular] <-> D-mannose 1-phosphate [cytoplasm] + H+ [cytoplasm]. MAN1P transport in/out via proton symport, no gene assigned. MetaNetX MNXR101377.
- 2 H+ [extracellular] + diphosphate [extracellular] <-> diphosphate [cytoplasm] + 2 H+ [cytoplasm]. Pyrophosphate transport in via proton symport, no gene assigned. MetaNetX MNXR136667.
- choline phosphate [extracellular] <-> choline phosphate [cytoplasm]. Choline phosphate intracellular transport, no gene assigned. MetaNetX MNXR96703.
- H+ [extracellular] + AMP [extracellular] <-> AMP [cytoplasm] + H+ [cytoplasm]. AMP transport in/out via proton symport, no gene assigned. MetaNetX MNXR95831.
- 2',3'-cyclic AMP [extracellular] <-> 2',3'-cyclic AMP [cytoplasm]. 23cAMP transport via diffusion (extracellular to periplasm), no gene assigned. MetaNetX MNXR94718.
- 2',3'-cyclic AMP + H+ + H2O -> adenosine 2'-phosphate in the cytoplasm. ADP-ribose 2,3-cyclic phosphodiesterase (EC 3.1.4.37), encoded by COBRAProtein373 [CPD1]. PMID 10734185.
- H+ [extracellular] + adenosine 2'-phosphate [extracellular] <-> adenosine 2'-phosphate [cytoplasm] + H+ [cytoplasm]. Adenosine- 2'-Monophosphate transport in via proton symport, no gene assigned. MetaNetX MNXR135007.
- adenosine 2'-phosphate + H2O -> adenosine + phosphate in the cytoplasm. alkaline phosphatase (EC 3.1.3.-), no gene assigned. MetaNetX MNXR118733.
- H+ [extracellular] + CMP [extracellular] <-> CMP [cytoplasm] + H+ [cytoplasm]. CMP transport in/out via proton symport, no gene assigned. MetaNetX MNXR96805.
- D-Glucosamine [extracellular] <-> D-Glucosamine [cytoplasm]. D-glucosamine transport via diffusion (extracellular to periplasm), no gene assigned. MetaNetX MNXR100035.
- ATP + D-Glucosamine -> ADP + alpha-D-glucosamine 6-phosphate + H+ in the cytoplasm. ATP:D-glucosamine 6-phosphotransferase (EC 2.7.1.1), encoded by COBRAProtein935 [YLR446W]. KEGG R01961.
- 2-deoxy-D-ribose [extracellular] <-> 2-deoxy-D-ribose [cytoplasm]. 2-deoxy-D-ribose transport, no gene assigned.
- H+ [extracellular] + L-citrulline [extracellular] <-> H+ [cytoplasm] + L-citrulline [cytoplasm]. L-Citrulline transport in via proton symport, no gene assigned. MetaNetX MNXR96737.
- glycerone [extracellular] <-> glycerone [cytoplasm]. Dihydroxyacetone transport via facilitated diffusion, no gene assigned. MetaNetX MNXR97367.
- H+ [extracellular] + Ala-Leu [extracellular] <-> H+ [cytoplasm] + Ala-Leu [cytoplasm]. Ala-Leu transport via proton symport (extracellular to cytosol), no gene assigned.
- H+ [cytoplasm] + Ala-Leu [cytoplasm] <-> H+ [vacuole] + Ala-Leu [vacuole]. Ala-Leu transport via proton symport (cytosol to vacuole), no gene assigned.
- H+ [extracellular] + Ala-Gly [extracellular] <-> H+ [cytoplasm] + Ala-Gly [cytoplasm]. L-alanylglycine transport via proton antiport, no gene assigned. MetaNetX MNXR137133.
- H+ [cytoplasm] + Ala-Gly [cytoplasm] <-> H+ [vacuole] + Ala-Gly [vacuole]. L-alanylglycine transport via proton antiport, no gene assigned. MetaNetX MNXR137133.
- N-acetyl-L-glutamate [extracellular] <-> N-acetyl-L-glutamate [cytoplasm]. N-acetyl-L-glutamate transport, no gene assigned.
- N-acetyl-L-glutamate [cytoplasm] <-> N-acetyl-L-glutamate [mitochondrion]. N-acetyl-L-glutamate transport, no gene assigned.
- H+ [extracellular] + lipoamide [extracellular] <-> H+ [cytoplasm] + lipoamide [cytoplasm]. Lipoamide transport via proton symport, no gene assigned. MetaNetX MNXR137094.
- hydrogen sulfide + 2 oxygen -> H+ + sulphate in the cytoplasm. Hydrogen sulfide oxidation, no gene assigned.
- 3-(4-hydroxyphenyl)pyruvate + oxygen -> CO2 + homogentisate in the cytoplasm. 4-Hydroxyphenylpyruvate:oxygen oxidoreductase (hydroxylating,decarboxylating) (EC 1.13.11.27), no gene assigned. KEGG R02521; MetaNetX MNXR94843.
- oxygen + homogentisate -> H+ + 4-maleylacetoacetate in the cytoplasm. Homogentisate:oxygen 1,2-oxidoreductase (decyclizing) (EC 1.13.11.5), no gene assigned. KEGG R02519; MetaNetX MNXR100628.
- 4-maleylacetoacetate -> 4-fumarylacetoacetate in the cytoplasm. 4-Maleylacetoacetate cis-trans-isomerase (EC 5.2.1.2), no gene assigned. KEGG R03181; MetaNetX MNXR101325.
- H2O + 4-fumarylacetoacetate -> fumarate + H+ + acetoacetate in the cytoplasm. 4-fumarylacetoacetate fumarylhydrolase (EC 3.7.1.2), no gene assigned. KEGG R01364; MetaNetX MNXR99706.
- ATP + CoA + acetoacetate -> acetoacetyl-CoA + AMP + diphosphate in the cytoplasm. Acetoacetate:CoA ligase (AMP-forming) (EC 6.2.1.16), no gene assigned. KEGG R01357; MetaNetX MNXR95136.
- acetoacetate [extracellular] <-> acetoacetate [cytoplasm]. Acetoacetate transport via diffusion, no gene assigned. MetaNetX MNXR95208.
- H2O [cytoplasm] + spermidine [cytoplasm] + ubiquinone-6 [mitochondrion] -> 4-aminobutanal [cytoplasm] + trimethylenediamine [cytoplasm] + ubiquinol-6 [mitochondrion]. deoxyhypusine synthase, cytosolic/mitochondrial (EC 2.5.1.46), encoded by COBRAProtein408 [DYS1].
- 4-aminobutanal [cytoplasm] <-> 4-aminobutanal [mitochondrion]. 4-aminobutanal transport, no gene assigned.
- 4-aminobutanal + H2O + NAD -> gamma-aminobutyrate + 2 H+ + NADH in the cytoplasm. 4-aminobutanal:NAD+ 1-oxidoreductase; 4-aminobutyraldehyde:NAD+ oxidoreductase (EC 1.2.1.3), encoded by COBRAProtein937 [HFD1]. KEGG R02549.
- putrescine [cytoplasm] -> putrescine [extracellular]. putrescine excretion, encoded by COBRAProtein546 [TPO5]. PMID 15668236. Closed in the default model.
- H+ [cytoplasm] + putrescine [extracellular] <-> H+ [extracellular] + putrescine [cytoplasm]. putrescine transport, encoded by COBRAProtein574 [TPO1] or COBRAProtein825 [TPO4]. PMID 9920864.
- H+ [vacuole] + putrescine [cytoplasm] <-> H+ [cytoplasm] + putrescine [vacuole]. putrescine transport, encoded by COBRAProtein574 [TPO1] or COBRAProtein825 [TPO4]. PMID 11171066.
- spermidine [cytoplasm] -> spermidine [extracellular]. spermidine excretion, encoded by COBRAProtein546 [TPO5]. PMID 15668236. Closed in the default model.
- H+ [cytoplasm] + spermidine [extracellular] <-> H+ [extracellular] + spermidine [cytoplasm]. spermidine transport, encoded by COBRAProtein65 [AGP2] or COBRAProtein389 [DUR3] or COBRAProtein559 [GAP1] or COBRAProtein574 [TPO1] or COBRAProtein825 [TPO4] or COBRAProtein880 [SAM3]. PMID 17218313, 9920864.
- H+ [vacuole] + spermidine [cytoplasm] <-> H+ [cytoplasm] + spermidine [vacuole]. spermidine transport, encoded by COBRAProtein574 [TPO1] or COBRAProtein825 [TPO4]. PMID 11171066.
- ATP + pyridoxamine -> ADP + H+ + pyridoxamine 5'-phosphate in the cytoplasm. pyridoxamine kinase, no gene assigned.
- H2O + pyridoxamine 5'-phosphate -> phosphate + pyridoxamine in the cytoplasm. pyridoxamine phosphatase, no gene assigned.